One subsystem of blankName (saracardoso/Metabolic_Models), a genome-scale metabolic model of Homo sapiens: 4034 reactions and 586 genes (part 17 of 21).

3198. Transport of Hexanoate (N-C6:0), Peroxisome
   Hexanoate (N-C6:0) [peroxisome] => Hexanoate (N-C6:0) [cytosol] Closed in the default model.

3199. Intracellular Transport of Pacald
   phenylacetaldehyde [cytosol] => phenylacetaldehyde [mitochondria] Closed in the default model.

3200. Transport of Homocystine
   L-Homocystine [cytosol] <=> L-Homocystine [extracellular]

3201. 3-Methoxytyramine Secretion via Secretory Vesicle (ATP Driven)
   3 3-methoxytyramine [cytosol] + 2 ATP [cytosol] + 2 H2O [cytosol] => 2 ADP [cytosol] + 2 H+ [cytosol] + 2 Pi [cytosol] + 3 3-methoxytyramine [extracellular]
   Evidence: PMID 21749716

3202. Homocysteine Transport, Extracellular
   homocysteine [extracellular] <=> homocysteine [cytosol]
   Evidence: PMID 21749716

3203. Proton Diffusion
   H+ [extracellular] => H+ [cytosol]
   Evidence: PMID 21749716 Closed in the default model.

3204. Thiamine Monophosphate Transport (Passive - Red Blood Cell)
   thiamin-P [extracellular] => thiamin-P [cytosol]
   Evidence: PMID 21749716 Closed in the default model.

3205. Core4 (Mucin O-Glycan) Export
   core 4 [Golgi apparatus] => core 4 [extracellular]
   Evidence: PMID 25901891 Closed in the default model.

3206. Core5 (Mucin O-Glycan) Export
   core 5 [Golgi apparatus] => core 5 [extracellular]
   Evidence: PMID 25901891 Closed in the default model.

3207. Core7 (Mucin O-Glycan) Export
   core 7 [Golgi apparatus] => core 7 [extracellular]
   Evidence: PMID 25901891 Closed in the default model.

3208. Core8 (Mucin O-Glycan) Export
   core 8 [Golgi apparatus] => core 8 [extracellular]
   Evidence: PMID 25901891 Closed in the default model.

3209. Dst_Antigen (Mucin O-Glycan) Export
   disialyl-T antigen [Golgi apparatus] => disialyl-T antigen [extracellular]
   Evidence: PMID 25901891

3210. De-Fuc Form of Pa6 (W/O Peptide Linkage) Transport, Lysosome to Extracellular
   de-Fuc form of PA6 (wo peptide linkage) [extracellular] <=> de-Fuc form of PA6 (wo peptide linkage) [cytosol]
   Evidence: PMID 25901891

3211. Stn_Antigen (Mucin O-Glycan) Export
   sialyl-Tn antigen [Golgi apparatus] => sialyl-Tn antigen [extracellular]
   Evidence: PMID 25901891

3212. Transport of F1Alpha, Lysosomal, EC 6.2.1.2
   F1alpha [extracellular] => F1alpha [lysosome] Closed in the default model.

3213. Transport of F1Alpha, Golgi Apparatus
   F1alpha [extracellular] <=> F1alpha [Golgi apparatus]

3214. MAR08259
   F1alpha [Golgi apparatus] => F1alpha [lysosome] Closed in the default model.

3215. Transport of gncore  1, Golgi Apparatus
   glcnac-alpha-1,4-core 1 [Golgi apparatus] => glcnac-alpha-1,4-core 1 [cytosol] Closed in the default model.

3216. Extracellular Transport of gncore  1
   glcnac-alpha-1,4-core 1 [cytosol] => glcnac-alpha-1,4-core 1 [extracellular] Closed in the default model.

3217. Transport of 3-(4-Hydroxyphenyl)Lactate, Mitochondrial
   4-hydroxyphenyllactate [cytosol] + H+ [cytosol] => H+ [mitochondria] + 4-hydroxyphenyllactate [mitochondria] Closed in the default model.

3218. Transport of 3-Hydroxy-Isobutyrate, Mitochondrial
   3-hydroxyisobutyrate [mitochondria] => 3-hydroxyisobutyrate [cytosol]

3219. Transport of 3-Hydroxy-2-Methylpropanoate, Diffusion, EC 3.1.1.4
   3-hydroxyisobutyrate [cytosol] <=> 3-hydroxyisobutyrate [extracellular]

3220. Transport of 3-Hydroxypropionate, Mitochondrial
   hydracrylate [cytosol] <=> hydracrylate [mitochondria]

3221. Transport of N-Acetyl-L-Glutamate, Mitochondrial, EC 6.2.1.2
   N-acetyl-L-glutamate [cytosol] => N-acetyl-L-glutamate [mitochondria] Closed in the default model.

3222. Transport of L-Homoserine, Mitochondrial
   homoserine [mitochondria] => homoserine [cytosol] Closed in the default model.

3223. Transport of Phosphatidyl Glycerol Phosphate, Mitochondrial, EC 6.2.1.2
   PGP-CL pool [mitochondria] => PGP-CL pool [cytosol] Closed in the default model.

3224. Transport of O-Methylhippurate, Extracellular
   O-methylhippurate [cytosol] <=> O-methylhippurate [extracellular]
   Evidence: PMID 4436409

3225. Transport of Prostaglandin E2, Mitochondrial
   prostaglandin E2 [mitochondria] => prostaglandin E2 [cytosol] Closed in the default model.

3226. Transport of 5Alpha-Cholest-7-En-3Beta-Ol, Endoplasmatic Reticulum
   lathosterol [cytosol] <=> lathosterol [endoplasmic reticulum]

3227. Transport of Phosphatidylglycerol, Endoplasmatic Reticulum
   PG-CL pool [mitochondria] <=> PG-CL pool [cytosol]

3228. Phosphatidylglycerol Transport, EC 3.1.3.18
   PG-CL pool [extracellular] <=> PG-CL pool [cytosol]
   Evidence: PMID 2164460, 6290284

3229. Phosphatidylglycerol Transport by ABCa3
   ATP [cytosol] + H2O [cytosol] + PG-CL pool [cytosol] => ADP [cytosol] + H+ [cytosol] + Pi [cytosol] + PG-CL pool [extracellular]
   Genes: ABCA3 Closed in the default model.

3230. Transport of Phosphorylase-Limit Dextrin
   glycogenin G4G4 [cytosol] => glycogenin G4G4 [extracellular] Closed in the default model.

3231. Transport of 3Alpha, 7Alpha-Dihydroxy-5Beta-Cholestanate, Active Transport
   3alpha,7alpha-dihydroxy-5beta-cholestanate [cytosol] + ATP [cytosol] + H2O [cytosol] => ADP [cytosol] + H+ [cytosol] + Pi [cytosol] + 3alpha,7alpha-dihydroxy-5beta-cholestanate [extracellular]
   Genes: ABCB11 or ABCC3 or ABCC11
   Evidence: PMID 19498215 Closed in the default model.

3232. Transport of 3Alpha, 7Alpha-Dihydroxy-5Beta-Cholestanate, Sodium Symport
   3alpha,7alpha-dihydroxy-5beta-cholestanate [cytosol] + Na+ [cytosol] <=> Na+ [extracellular] + 3alpha,7alpha-dihydroxy-5beta-cholestanate [extracellular]
   Genes: SLC10A1
   Evidence: PMID 19498215

3233. Transport of 3Alpha, 7Alpha, 12Alpha-Trihydroxy-5Beta-Cholestanoate, Active Transport
   3alpha,7alpha,12alpha-trihydroxy-5beta-cholestanate [cytosol] + ATP [cytosol] + H2O [cytosol] => ADP [cytosol] + H+ [cytosol] + Pi [cytosol] + 3alpha,7alpha,12alpha-trihydroxy-5beta-cholestanate [extracellular]
   Genes: ABCB11 or ABCC3 or ABCC11
   Evidence: PMID 19498215 Closed in the default model.

3234. Transport of 3Alpha, 7Alpha, 12Alpha-Trihydroxy-5Beta-Cholestanoate, Sodium Symport
   3alpha,7alpha,12alpha-trihydroxy-5beta-cholestanate [cytosol] + Na+ [cytosol] <=> Na+ [extracellular] + 3alpha,7alpha,12alpha-trihydroxy-5beta-cholestanate [extracellular]
   Genes: SLC10A1
   Evidence: PMID 19498215

3235. Transport of 5Beta-Cholestane-3Alpha, 7Alpha, 26-Triol, Active Transport
   5beta-cholestane-3alpha,7alpha,26-triol [cytosol] + ATP [cytosol] + H2O [cytosol] => ADP [cytosol] + H+ [cytosol] + Pi [cytosol] + 5beta-cholestane-3alpha,7alpha,26-triol [extracellular]
   Genes: ABCB11 or ABCC3 or ABCC11
   Evidence: PMID 19498215 Closed in the default model.

3236. Transport of 5Beta-Cholestane-3Alpha, 7Alpha, 26-Triol, Sodium Symport
   5beta-cholestane-3alpha,7alpha,26-triol [cytosol] + Na+ [cytosol] => Na+ [extracellular] + 5beta-cholestane-3alpha,7alpha,26-triol [extracellular]
   Genes: SLC10A1
   Evidence: PMID 19498215 Closed in the default model.

3237. Transport of 7-Ketolithocholate, Active Transport
   ATP [cytosol] + H2O [cytosol] + 7-Ketolithocholate [cytosol] => ADP [cytosol] + H+ [cytosol] + Pi [cytosol] + 7-Ketolithocholate [extracellular]
   Genes: ABCB11 or ABCC3 or ABCC11
   Evidence: PMID 19498215 Closed in the default model.

3238. Transport of 7-Ketolithocholate, Sodium Symport
   Na+ [cytosol] + 7-Ketolithocholate [cytosol] <=> Na+ [extracellular] + 7-Ketolithocholate [extracellular]
   Genes: SLC10A1
   Evidence: PMID 19498215

3239. Transport of Glycylleucine by the Apical Pept1 Amino Acid Transporters
   H+ [extracellular] + Glycylleucine [extracellular] => H+ [cytosol] + Glycylleucine [cytosol]
   Genes: SLC15A1
   Evidence: PMID 7858848, 14965252, 14977407, 10330047 Closed in the default model.

3240. Hydrolysis of Glycylleucine
   H2O + Glycylleucine => glycine + leucine  (cytosol)
   Genes: DPEP1 or CNDP2
   Evidence: PMID 4074331, 964683 Closed in the default model.

3241. Transport of Phenylpyruvate via Proton Symport
   H+ [extracellular] + phenylpyruvate [extracellular] <=> H+ [cytosol] + phenylpyruvate [cytosol]
   Genes: SLC16A7 or SLC16A3 or SLC16A1
   Evidence: PMID 4418160

3242. Transport of Phenylpyruvate via Proton Symport, Mitochondrial
   H+ [mitochondria] + phenylpyruvate [mitochondria] <=> H+ [cytosol] + phenylpyruvate [cytosol]
   Genes: MPC1 and MPC2
   Evidence: PMID 22883228, 25748677

3243. Transport 3-Methoxy-4-Hydroxymandelate, Extracellular
   vanillylmandelate [cytosol] => vanillylmandelate [extracellular]
   Evidence: PMID 15317907

3244. Transport of Glyoxylate, Extracellular
   glyoxalate [cytosol] => glyoxalate [extracellular]
   Evidence: PMID 17055076, 23966945

3245. 2-Methylbutyrylglycine Transport, Mitochondrial
   2-methylbutyrylglycine [mitochondria] => 2-methylbutyrylglycine [cytosol] Closed in the default model.

3246. 3-Methyl-Crotonyl-Glycine Transport, Mitochondrial
   3-methylcrotonoylglycine [mitochondria] => 3-methylcrotonoylglycine [cytosol] Closed in the default model.

3247. Isovalerylglycine Transport, Mitochondrial
   isovalerylglycine [mitochondria] => isovalerylglycine [cytosol]

3248. Transport of N-Acetyl-Tyrosine into Cytosol
   N-Acetyl-Tyrosine [mitochondria] => N-Acetyl-Tyrosine [cytosol]
   Evidence: PMID 7705801, 2507878, 11005799 Closed in the default model.

3249. Secretion of N-Acetyl-Tyrosine
   N-Acetyl-Tyrosine [cytosol] => N-Acetyl-Tyrosine [extracellular]
   Evidence: PMID 7705801, 2507878, 11005799 Closed in the default model.

3250. Transport of Succinylacetone
   Succinylacetone [cytosol] => Succinylacetone [extracellular]

3251. Transport of Acetyl-Vanilalanine
   N-Acetylvanilalanine [mitochondria] => N-Acetylvanilalanine [cytosol] Closed in the default model.

3252. Secretion of Acetyl-Vanilalanine
   N-Acetylvanilalanine [cytosol] => N-Acetylvanilalanine [extracellular] Closed in the default model.

3253. Secretion of Vanil-Lactate
   Vanil-Lactate [cytosol] => Vanil-Lactate [extracellular] Closed in the default model.

3254. Transport of 2-Hydroxy-3-Methyl-Valerate
   2-Hydroxy-3-Methyl-Valerate [cytosol] => 2-Hydroxy-3-Methyl-Valerate [extracellular] Closed in the default model.

3255. Transport of 2-Hydroxy-Isovalerate
   2-Hydroxy-Isovalerate [cytosol] <=> 2-Hydroxy-Isovalerate [extracellular]

3256. Transport of 2-Methyl-3-Hydroxy-Butyrate, Mitochondrial
   2-Methyl-3-Hydroxy-Butyrate [mitochondria] => 2-Methyl-3-Hydroxy-Butyrate [cytosol]

3257. Transport of 2-Methyl-3-Hydroxy-Butyrate, Extracellular
   2-Methyl-3-Hydroxy-Butyrate [cytosol] => 2-Methyl-3-Hydroxy-Butyrate [extracellular]

3258. Transport of 2-Methyl-3-Oxo-Valerate, Mitochondrial
   2-Methyl-3-Oxo-Valerate [mitochondria] => 2-Methyl-3-Oxo-Valerate [cytosol]

3259. Transport of 2-Methyl-3-Hydroxy-Valerate
   2-Methyl-3-Hydroxy-Valerate [cytosol] => 2-Methyl-3-Hydroxy-Valerate [extracellular]

3260. Transport of 3-Hydroxy-3-Methyl-Glutarate
   3-Hydroxy-3-Methyl-Glutarate [cytosol] => 3-Hydroxy-3-Methyl-Glutarate [extracellular]

3261. Transport of 3-Methyl-Glutaconate, Mitochondrial
   3-Methyl-Glutaconate [mitochondria] => 3-Methyl-Glutaconate [cytosol] Closed in the default model.

3262. Transport of 3-Methyl-Glutaconate, Extracellular
   3-Methyl-Glutaconate [cytosol] => 3-Methyl-Glutaconate [extracellular] Closed in the default model.

3263. Transport of 3-Methyl-Glutarate
   3-Methyl-Glutarate [cytosol] => 3-Methyl-Glutarate [extracellular] Closed in the default model.

3264. Transport of Propionyl-Glycine, Mitochondrial
   Propionyl-Glycine [mitochondria] => Propionyl-Glycine [cytosol] Closed in the default model.

3265. Transport of Propionyl-Glycine, Extracellular
   Propionyl-Glycine [cytosol] => Propionyl-Glycine [extracellular] Closed in the default model.

3266. Transport of Mevalonate-Lactone
   Mevalonate-Lactone [cytosol] => Mevalonate-Lactone [extracellular]
   Evidence: PMID 11522061 Closed in the default model.

3267. Transport of Tiglylglycine, Mitochondrial
   Tiglyl Glycine [mitochondria] => Tiglyl Glycine [cytosol] Closed in the default model.

3268. Transport of Tiglylglycine, Extracellular
   Tiglyl Glycine [cytosol] => Tiglyl Glycine [extracellular] Closed in the default model.

3269. Transport of 3-Hydroxy-Glutarate, Mitochondrial
   3-Hydroxy-Glutarate [mitochondria] => 3-Hydroxy-Glutarate [cytosol]
   Evidence: PMID 16573641, 18348873, 16111821

3270. Transport of 3-Hydroxy-Glutarate, Extracellular
   3-Hydroxy-Glutarate [cytosol] => 3-Hydroxy-Glutarate [extracellular]
   Evidence: PMID 16573641, 18348873, 16111821 Closed in the default model.

3271. Transport of Glutaconate, Mitochondrial
   Glutaconate [mitochondria] => Glutaconate [cytosol]
   Evidence: PMID 15922108 Closed in the default model.

3272. Transport of Glutaconate, Extracellular
   Glutaconate [cytosol] => Glutaconate [extracellular]
   Evidence: PMID 15922108 Closed in the default model.

3273. Transport of 3-Hydroxy-Isovalerate, Mitochondrial
   3-Hydroxyisovaleric Acid [mitochondria] => 3-Hydroxyisovaleric Acid [cytosol]
   Evidence: PMID 4684367, 7116632 Closed in the default model.

3274. Transport of 3-Hydroxy-Isovalerate, Extracellular
   3-Hydroxyisovaleric Acid [cytosol] => 3-Hydroxyisovaleric Acid [extracellular]
   Evidence: PMID 4684367, 7116632 Closed in the default model.

3275. Transport of 3-Hydroxy-Adipate, Peroxisomal
   3-Hydroxy-Adipate [peroxisome] => 3-Hydroxy-Adipate [cytosol]
   Evidence: PMID 2739576

3276. Transport of 3-Hydroxy-Adipate, Extracellular
   3-Hydroxy-Adipate [cytosol] => 3-Hydroxy-Adipate [extracellular]
   Evidence: PMID 2739576

3277. Transportof 3-Hydroxy-Sebacic Acid, Peroxisomal
   3-Hydroxy-Sebacic Acid [peroxisome] => 3-Hydroxy-Sebacic Acid [cytosol]
   Evidence: PMID 8295400, 14708889, 1444166

3278. Transport of 3-Hydroxy-Sebacic Acid, Extracellular, EC 2.3.1.1
   3-Hydroxy-Sebacic Acid [cytosol] => 3-Hydroxy-Sebacic Acid [extracellular]
   Evidence: PMID 8295400, 14708889, 1444166

3279. Transport of 3-Hydoxy-Suberic Acid, Peroxisomal
   3-Hydoxy-Suberic Acid [peroxisome] => 3-Hydoxy-Suberic Acid [cytosol]
   Evidence: PMID 2001377

3280. Transport of 3-Hydoxy-Suberic Acid, Extracellular
   3-Hydoxy-Suberic Acid [cytosol] => 3-Hydoxy-Suberic Acid [extracellular]
   Evidence: PMID 2001377

3281. Transport of 5-Hydroxy-Hexanoate, Extracellular, EC 2.6.1.2
   5-Hydroxyhexanoic Acid [cytosol] => 5-Hydroxyhexanoic Acid [extracellular]
   Evidence: PMID 8371066 Closed in the default model.

3282. Transport of 7-Hydroxy-Octanoate, Extracellular
   7-Hydroxy-Octanoate [cytosol] => 7-Hydroxy-Octanoate [extracellular]
   Evidence: PMID 8799296, 2094705 Closed in the default model.

3283. Transport of Ethylmalonic Acid
   Ethylmalonic Acid [cytosol] => Ethylmalonic Acid [extracellular]
   Evidence: PMID 500826, 8283379, 22133302, 8725270 Closed in the default model.

3284. Transport of Hexanoyl-Glycine
   Hexanoyl-Glycine [cytosol] => Hexanoyl-Glycine [extracellular]
   Evidence: PMID 500826, 8283379, 22133302, 8725270 Closed in the default model.

3285. Transport of Methyl-Succinate
   Methyl-Succinate [cytosol] => Methyl-Succinate [extracellular]
   Evidence: PMID 8799296, 2094705 Closed in the default model.

3286. Transport of Suberyl-Glycine
   Suberyl-Glycine [cytosol] => Suberyl-Glycine [extracellular]
   Evidence: PMID 2775902, 947635 Closed in the default model.

3287. Transport of 4-Hydroxy-Butyrate, Mitochondrial
   4-Hydroxy-Butyrate [mitochondria] => 4-Hydroxy-Butyrate [cytosol]
   Evidence: PMID 9553943, 3126356

3288. Transport of 4-Hydroxy-Butyrate, Extracellular
   4-Hydroxy-Butyrate [cytosol] => 4-Hydroxy-Butyrate [extracellular]
   Evidence: PMID 9553943, 3126356

3289. 1-Alkyl 2-Acylglycerol 3-Phosphocholine Transport, EC 3.6.3.44, 3.6.3.1
   1-alkyl-2-lysoglycerol-3-phosphocholine [cytosol] + ATP [cytosol] + H2O [cytosol] => 1-alkyl-2-lysoglycerol-3-phosphocholine [extracellular] + ADP [cytosol] + H+ [cytosol] + Pi [cytosol]
   Genes: ABCB4 or ATP8B1 or ATP8B2 or ABCA1 or ATP10A
   Evidence: PMID 9070263, 11355874, 25947375 Closed in the default model.

3290. Transport of 1-Alkyl 2-Acteylglycerol 3-Phosphocholine, EC 3.6.3.44, 3.6.3.1
   2-acetyl-1-alkyl-sn-glycero-3-phosphocholine [cytosol] + ATP [cytosol] + H2O [cytosol] => 2-acetyl-1-alkyl-sn-glycero-3-phosphocholine [extracellular] + ADP [cytosol] + H+ [cytosol] + Pi [cytosol]
   Genes: ABCB4 or ATP8B1 or ATP8B2 or ABCA1 or ATP10A
   Evidence: PMID 9070263, 11355874, 25947375 Closed in the default model.

3291. Transport of Sphingomyeline
   SM pool [cytosol] => SM pool [extracellular]

3292. Extracellular Transport of Digalactosylceramidesulfate, Active Transport, EC 3.6.3.44
   ATP [cytosol] + digalactosylceramidesulfate [cytosol] + H2O [cytosol] => ADP [cytosol] + digalactosylceramidesulfate [extracellular] + H+ [cytosol] + Pi [cytosol]
   Genes: ABCB1 or ABCC1 Closed in the default model.

3293. Extracellular Transport of Sphingomyeline, Active Transport, EC 3.6.3.44
   ATP [cytosol] + H2O [cytosol] + SM pool [cytosol] => ADP [cytosol] + H+ [cytosol] + Pi [cytosol] + SM pool [extracellular]
   Genes: ABCB1 or ABCC1 Closed in the default model.

3294. Transport of 2-Hydroxy-Glutarate, Extracellular
   2-Hydroxy-Glutarate [cytosol] => 2-Hydroxy-Glutarate [extracellular]
   Evidence: PMID 16573641 Closed in the default model.

3295. Transport of Glutarate, Extracellular
   Glutarate [cytosol] => Glutarate [extracellular] Closed in the default model.

3296. Transport of 7Z, 10Z-Hexadecadienoic Acid into Cytosol
   7Z,10Z-Hexadecadienoic Acid [mitochondria] + H+ [inner mitochondria] => H+ [mitochondria] + 7Z,10Z-Hexadecadienoic Acid [cytosol]
   Genes: UCP1
   Evidence: PMID 20388489, 18628202, 11446442, 10428973 Closed in the default model.

3297. Transport of 7Z, 10Z-Hexadecadienoic Acid into Extracellular Space
   ATP [cytosol] + H2O [cytosol] + 7Z,10Z-Hexadecadienoic Acid [cytosol] => ADP [cytosol] + H+ [cytosol] + Pi [cytosol] + 7Z,10Z-Hexadecadienoic Acid [extracellular]
   Evidence: PMID 24653705, 9831619, 5555776, 23104810 Closed in the default model.

3298. Transport of 7, 10, 13-Hexadecatrienoic Acid into Cytosol
   (Z,Z,Z)-7,10,13-Hexadecatrienoic Acid [mitochondria] + H+ [inner mitochondria] => H+ [mitochondria] + (Z,Z,Z)-7,10,13-Hexadecatrienoic Acid [cytosol]
   Genes: UCP1
   Evidence: PMID 20388489, 18628202, 11446442, 10428973 Closed in the default model.

3299. Transport of 7, 10, 13-Hexadecatrienoic Acid into Extracellular Space
   ATP [cytosol] + H2O [cytosol] + (Z,Z,Z)-7,10,13-Hexadecatrienoic Acid [cytosol] => ADP [cytosol] + H+ [cytosol] + Pi [cytosol] + (Z,Z,Z)-7,10,13-Hexadecatrienoic Acid [extracellular]
   Evidence: PMID 24653705, 9831619, 5555776, 23104810 Closed in the default model.

3300. Transport of Trans-Delta-2-Heptadecanoic Acid, Mitochondrial
   Trans-Delta-2-Heptadecanoic Acid [mitochondria] + H+ [inner mitochondria] => H+ [mitochondria] + Trans-Delta-2-Heptadecanoic Acid [cytosol]
   Genes: UCP1
   Evidence: PMID 20388489, 18628202, 11446442, 10428973 Closed in the default model.

3301. Transport of Trans-Delta-2-Heptadecanoic Acid, Extracellular
   ATP [cytosol] + H2O [cytosol] + Trans-Delta-2-Heptadecanoic Acid [cytosol] => ADP [cytosol] + H+ [cytosol] + Pi [cytosol] + Trans-Delta-2-Heptadecanoic Acid [extracellular]
   Evidence: PMID 24653705, 9831619, 5555776, 23104810 Closed in the default model.

3302. Transport of Trans, Cis, Cis-2, 11, 14-Eicosatrienoic Acid
   ATP [cytosol] + H2O [cytosol] + Trans,Cis,Cis-2,11,14-Eicosatrienoic Acid [cytosol] => ADP [cytosol] + H+ [cytosol] + Pi [cytosol] + Trans,Cis,Cis-2,11,14-Eicosatrienoic Acid [extracellular] Closed in the default model.

3303. Transport of 5, 8, 11, 14, 17-Eicosapentenoic Acid, Mitochondrial
   5,8,11,14,17-Eicosapentenoic Acid [mitochondria] + H+ [inner mitochondria] => H+ [mitochondria] + 5,8,11,14,17-Eicosapentenoic Acid [cytosol]
   Genes: UCP1
   Evidence: PMID 20388489, 18628202, 11446442, 10428973 Closed in the default model.

3304. Transport of 5, 8, 11, 14, 17-Eicosapentenoic Acid, Extracellular Space
   ATP [cytosol] + H2O [cytosol] + 5,8,11,14,17-Eicosapentenoic Acid [cytosol] => ADP [cytosol] + H+ [cytosol] + Pi [cytosol] + 5,8,11,14,17-Eicosapentenoic Acid [extracellular]
   Evidence: PMID 24653705, 9831619, 5555776, 23104810 Closed in the default model.

3305. Transport of Androst-4-Ene-3, 17-Dione, Extracellular
   4-androstene-3,17-dione [cytosol] + ATP [cytosol] + H2O [cytosol] => ADP [cytosol] + H+ [cytosol] + Pi [cytosol] + 4-androstene-3,17-dione [extracellular]
   Genes: ABCB1
   Evidence: PMID 15290871

3306. Transport of 5Alpha-Androstane-3Alpha, 17Beta-Diol, Extracellular
   5alpha-androstane-3alpha,17beta-diol [cytosol] + ATP [cytosol] + H2O [cytosol] => ADP [cytosol] + H+ [cytosol] + Pi [cytosol] + 5alpha-androstane-3alpha,17beta-diol [extracellular]
   Genes: ABCB1
   Evidence: PMID 15290871

3307. Transport of 2-Hydroxyestradiol-17Beta, Extracellular
   2-hydroxyestradiol-17beta [cytosol] + ATP [cytosol] + H2O [cytosol] => ADP [cytosol] + H+ [cytosol] + Pi [cytosol] + 2-hydroxyestradiol-17beta [extracellular]
   Genes: ABCB1
   Evidence: PMID 15290871

3308. Transport of 2-Methoxyestrone, Extracellular
   2-methoxyestrone [cytosol] + ATP [cytosol] + H2O [cytosol] => ADP [cytosol] + H+ [cytosol] + Pi [cytosol] + 2-methoxyestrone [extracellular]
   Genes: ABCB1
   Evidence: PMID 15290871

3309. Transport of 2-Methoxyestradiol-17Beta, Extracellular
   2-methoxyestradiol-17beta [cytosol] + ATP [cytosol] + H2O [cytosol] => ADP [cytosol] + H+ [cytosol] + Pi [cytosol] + 2-methoxyestradiol-17beta [extracellular]
   Genes: ABCB1
   Evidence: PMID 15290871

3310. Transport of 21-Hydroxyallopregnanolone, Extracellular
   21-hydroxyallopregnanolone [cytosol] + ATP [cytosol] + H2O [cytosol] => ADP [cytosol] + H+ [cytosol] + Pi [cytosol] + 21-hydroxyallopregnanolone [extracellular]
   Genes: ABCB1
   Evidence: PMID 15290871

3311. Transport of 11-Deoxycortisol, Extracellular
   11-deoxycortisol [cytosol] + ATP [cytosol] + H2O [cytosol] => ADP [cytosol] + H+ [cytosol] + Pi [cytosol] + 11-deoxycortisol [extracellular]
   Genes: ABCB1
   Evidence: PMID 15290871

3312. Transport of 11-Deoxycorticosterone, Extracellular
   11-deoxycorticosterone [cytosol] + ATP [cytosol] + H2O [cytosol] => ADP [cytosol] + H+ [cytosol] + Pi [cytosol] + 11-deoxycorticosterone [extracellular]
   Genes: ABCB1
   Evidence: PMID 15290871

3313. Transport of Pregnenolone, Extracellular
   ATP [cytosol] + H2O [cytosol] + pregnenolone [cytosol] => ADP [cytosol] + H+ [cytosol] + Pi [cytosol] + pregnenolone [extracellular]
   Genes: ABCB1
   Evidence: PMID 15290871

3314. Transport of Allopregnanolone, Extracellular
   allopregnanolone [cytosol] + ATP [cytosol] + H2O [cytosol] => ADP [cytosol] + H+ [cytosol] + Pi [cytosol] + allopregnanolone [extracellular]
   Genes: ABCB1
   Evidence: PMID 15290871

3315. Transport of 17Alpha-Hydroxyprogesterone, Extracellular
   17alpha-hydroxyprogesterone [cytosol] + ATP [cytosol] + H2O [cytosol] => ADP [cytosol] + H+ [cytosol] + Pi [cytosol] + 17alpha-hydroxyprogesterone [extracellular]
   Genes: ABCB1
   Evidence: PMID 15290871

3316. Transport of 17Alpha-Hydroxypregnenolone, Extracellular
   17alpha-hydroxypregnenolone [cytosol] + ATP [cytosol] + H2O [cytosol] => ADP [cytosol] + H+ [cytosol] + Pi [cytosol] + 17alpha-hydroxypregnenolone [extracellular]
   Genes: ABCB1
   Evidence: PMID 15290871

3317. Transport of 5Alpha-Pregnane-3, 20-Dione, Extracellular
   5alpha-pregnane-3,20-dione [cytosol] + ATP [cytosol] + H2O [cytosol] => ADP [cytosol] + H+ [cytosol] + Pi [cytosol] + 5alpha-pregnane-3,20-dione [extracellular]
   Genes: ABCB1
   Evidence: PMID 15290871

3318. Transport of Pregnenolone Sulfate, Extracellular
   ATP [cytosol] + H2O [cytosol] + pregnenolone sulfate [cytosol] => ADP [cytosol] + H+ [cytosol] + Pi [cytosol] + pregnenolone sulfate [extracellular]
   Genes: ABCB1
   Evidence: PMID 15290871

3319. Transport of 17Alpha-Hydroxypregnenolone Sulfate, Extracellular
   17alpha-hydroxypregnenolone sulfate [cytosol] + ATP [cytosol] + H2O [cytosol] => ADP [cytosol] + H+ [cytosol] + Pi [cytosol] + 17alpha-hydroxypregnenolone sulfate [extracellular]
   Genes: ABCB1
   Evidence: PMID 15290871

3320. Transport (ATP-Dependent) into Extracellular Space, EC 3.6.3.44
   4-hydroxy-2-nonenal [cytosol] + ATP [cytosol] + H2O [cytosol] => ADP [cytosol] + H+ [cytosol] + Pi [cytosol] + 4-hydroxy-2-nonenal [extracellular]
   Genes: ABCC1
   Evidence: PMID 17121932

3321. Transport by Glut-5 Transporter into Extracellular Space
   D-glucarate [extracellular] => D-glucarate [cytosol]
   Genes: SLC2A5
   Evidence: PMID 23084044 Closed in the default model.

3322. 2-Hydroxyphenylacetate Proton Symport, Cytosol, EC 3.6.3.44
   2-hydroxyphenylacetate [cytosol] + H+ [cytosol] <=> H+ [extracellular] + 2-hydroxyphenylacetate [extracellular]
   Genes: SLC16A1
   Evidence: PMID 15686408

3323. N (8)-Acetylspermidinium Transport, Cytosol
   N8-acetylspermidine [cytosol] <=> N8-acetylspermidine [extracellular]
   Genes: SLC22A1
   Evidence: PMID 23851697

3324. Facilitated Diffusion Through Uniport Oct1 into Extracellular Space, EC 3.6.3.44
   N-methylhistamine [cytosol] => N-methylhistamine [extracellular]
   Genes: SLC22A3
   Evidence: PMID 12883891, 16648665 Closed in the default model.

3325. Facilitated Diffusion Through Uniport Oct2 into Extracellular Space
   N-methylsalsolinol [cytosol] => N-methylsalsolinol [extracellular]
   Genes: SLC22A2
   Evidence: PMID 17460754 Closed in the default model.

3326. Transport by Pmat Transporter into Extracellular Space, EC 3.6.3.44
   H+ [cytosol] + N-methylsalsolinol [cytosol] <=> H+ [extracellular] + N-methylsalsolinol [extracellular]
   Genes: SLC29A4
   Evidence: PMID 26376205

3327. Facilitated Diffusion Through Uniport Oct2 into Extracellular Space, EC 3.6.3.44
   salsolinol [cytosol] <=> salsolinol [extracellular]
   Genes: SLC22A2
   Evidence: PMID 17460754

3328. Transport by Monocarboxylate Transporter-2 into Extracellular Space
   H+ [extracellular] + 2-oxobutyrate [extracellular] <=> 2-oxobutyrate [cytosol] + H+ [cytosol]
   Genes: SLC16A7
   Evidence: PMID 9786900, 17502341

3329. MAR05348
   2-oxobutyrate [cytosol] + H+ [cytosol] => 2-oxobutyrate [mitochondria] + H+ [mitochondria]
   Genes: SLC16A8 or SLC16A6 or SLC16A7 or SLC16A3 or SLC16A1 or SLC16A4 or SLC16A5
   Evidence: PMID 12107270, 12739169, 12829793, 17245649, 18375207, 8476015, 8557697, 9786900 Closed in the default model.

3330. MAR05349
   2-oxobutyrate [mitochondria] + H+ [inner mitochondria] => 2-oxobutyrate [cytosol] + H+ [mitochondria]
   Genes: SLC16A8 or SLC16A6 or SLC16A7 or SLC16A3 or SLC16A1 or SLC16A4 or SLC16A5
   Evidence: PMID 17603022, 6240978, 7876265 Closed in the default model.

3331. Transport by ABCg2 into Extracellular Space, EC 3.6.3.44
   ATP [cytosol] + H2O [cytosol] + protoporphyrin [cytosol] => ADP [cytosol] + H+ [cytosol] + Pi [cytosol] + protoporphyrin [extracellular]
   Genes: ABCG2
   Evidence: PMID 20705604

3332. Tyraminium Proton Symport, Cytosol, EC 3.6.3.44
   H+ [cytosol] + tyramine [cytosol] <=> H+ [extracellular] + tyramine [extracellular]
   Genes: SLC29A4
   Evidence: PMID 16099839

3333. Tryptaminium Transport, Cytosol
   H+ [cytosol] + tryptamine [cytosol] => H+ [extracellular] + tryptamine [extracellular]
   Genes: SLC29A4
   Evidence: PMID 16099839, 22396231 Closed in the default model.

3334. Transport in via Sodium Symport into Extracellular Space
   Na+ [extracellular] + selenomethionine [extracellular] => Na+ [cytosol] + selenomethionine [cytosol]
   Genes: (CLTRN and SLC6A19) or (ACE2 and SLC6A19) or SLC38A1 or SLC38A2 or SLC22A5 or SLC6A14
   Evidence: PMID 2723818 Closed in the default model.

3335. Assumed Passive Diffusion into Extracellular Space
   selenomethionine [extracellular] <=> selenomethionine [cytosol]

3336. Transport (ATP-Dependent) into Extracellular Space
   5(S)-HEPE [cytosol] + ATP [cytosol] + H2O [cytosol] => ADP [cytosol] + H+ [cytosol] + Pi [cytosol] + 5(S)-HEPE [extracellular]
   Genes: ABCC1 or ABCC4
   Evidence: PMID 18353444, 23945567

3337. Transport (ATP-Dependent) into Extracellular Space, EC 3.6.3.44
   5,15-DiHETE [cytosol] + ATP [cytosol] + H2O [cytosol] => ADP [cytosol] + H+ [cytosol] + Pi [cytosol] + 5,15-DiHETE [extracellular]
   Genes: ABCC1 or ABCC4
   Evidence: PMID 18353444, 23945567

3338. Transport (ATP-Dependent) into Extracellular Space
   15-deoxy-prostaglandin J2 [cytosol] + ATP [cytosol] + H2O [cytosol] => ADP [cytosol] + H+ [cytosol] + Pi [cytosol] + 15-deoxy-prostaglandin J2 [extracellular]
   Genes: ABCC1 or ABCC4
   Evidence: PMID 12835412, 18353444 Closed in the default model.

3339. Transport (ATP-Dependent) into Extracellular Space, EC 3.6.3.44
   11-dehydro-thromboxane B2 [cytosol] + ATP [cytosol] + H2O [cytosol] => ADP [cytosol] + H+ [cytosol] + Pi [cytosol] + 11-dehydro-thromboxane B2 [extracellular]
   Genes: ABCC1 or ABCC4
   Evidence: PMID 12835412, 18353444

3340. Transport by Ent1/Ent2 into Extracellular Space
   quinonoid dihydrobiopterin [extracellular] <=> quinonoid dihydrobiopterin [cytosol]
   Genes: SLC29A1 or SLC29A2
   Evidence: PMID 20956085

3341. Export Mediated by ATP Binding Cassette (ABC) Transporters, EC 3.6.3.44
   ATP [cytosol] + H2O [cytosol] + sphingosine-1-phosphate [cytosol] => ADP [cytosol] + H+ [cytosol] + Pi [cytosol] + sphingosine-1-phosphate [extracellular]
   Genes: ABCC1 or ABCA1 Closed in the default model.

3342. Tyraminium Transport, Cytosol, EC 3.6.3.44
   tyramine [cytosol] => tyramine [extracellular]
   Genes: SLC22A2 or SLC22A3 or SLC22A1
   Evidence: PMID 16722235 Closed in the default model.

3343. Facilitated Diffusion Through Uniport Octs Transporters into Extracellular Space
   1,3-diaminopropane [cytosol] <=> 1,3-diaminopropane [extracellular]
   Genes: SLC22A2 or SLC22A3 or SLC22A1
   Evidence: PMID 23458604, 21128598

3344. (3, 4-Dihydroxyphenyl)Acetate (Dopac) Transport, Cytosol
   3,4-dihydroxyphenylacetate [cytosol] <=> 3,4-dihydroxyphenylacetate [extracellular]
   Genes: SLC22A8 or SLC22A6
   Evidence: PMID 14737013

3345. 3, 4-Dihydroxymandelate Transport, Cytosol
   3,4-dihydroxymandelate [cytosol] <=> 3,4-dihydroxymandelate [extracellular]
   Genes: SLC22A8 or SLC22A6
   Evidence: PMID 14737013

3346. 5-Methoxytryptophol Transport, Cytosol
   5-methoxytryptophol [cytosol] <=> 5-methoxytryptophol [extracellular]
   Genes: SLC22A8 or SLC22A6
   Evidence: PMID 14737013

3347. Transport of Isobutyrylglycine into Cytosol
   isobutyrylglycine [mitochondria] => isobutyrylglycine [cytosol]
   Evidence: PMID 20836999

3348. Transport of Isobutyrylglycine into Extracellular Space, EC 3.1.2.2
   isobutyrylglycine [cytosol] => isobutyrylglycine [extracellular]
   Evidence: PMID 20836999

3349. Transport of N-Acetyl-L-Cysteine into Cytosol
   N-acetyl-L-cysteine [mitochondria] <=> N-acetyl-L-cysteine [cytosol]

3350. Transport of N-Acetyl-L-Cysteine into Extracellular Space
   N-acetyl-L-cysteine [cytosol] <=> N-acetyl-L-cysteine [extracellular]

3351. Transport of Trans-4-Coumarate, Mitochondrial
   4-coumarate [mitochondria] => 4-coumarate [cytosol] Closed in the default model.

3352. Transport of 4-Hydroxybenzoate, Extracellular Space
   4-hydroxybenzoate [cytosol] => 4-hydroxybenzoate [extracellular]

3353. Transport of Succinic Semialdehyde, Mitochondrial
   succinate semialdehyde [mitochondria] => succinate semialdehyde [cytosol] Closed in the default model.

3354. Transport of Succinic Semialdehyde, Extracellular Space, EC 3.1.2.2
   succinate semialdehyde [cytosol] => succinate semialdehyde [extracellular] Closed in the default model.

3355. Transport of 15(R)-HEPE, Endoplasmatic Reticulum, Active Transport
   15(R)-HEPE [endoplasmic reticulum] + ATP [endoplasmic reticulum] + H2O [endoplasmic reticulum] => 15(R)-HEPE [cytosol] + ADP [endoplasmic reticulum] + H+ [endoplasmic reticulum] + Pi [endoplasmic reticulum]
   Evidence: PMID 24653705, 9831619, 5555776, 23104810 Closed in the default model.

3356. Transport of 15(R)-HEPE, Extracellular Space, Active Transport, EC 3.1.2.2
   15(R)-HEPE [cytosol] + ATP [cytosol] + H2O [cytosol] => ADP [cytosol] + H+ [cytosol] + Pi [cytosol] + 15(R)-HEPE [extracellular]
   Evidence: PMID 24653705, 9831619, 5555776, 23104810

3357. Transport of Succinic Semialdehyde, Mitochondrial
   ecgonine-methyl ester [endoplasmic reticulum] <=> ecgonine-methyl ester [cytosol]

3358. Transport of Succinic Semialdehyde, Extracellular Space
   ecgonine-methyl ester [cytosol] <=> ecgonine-methyl ester [extracellular]

3359. Transport of 12 Hydroxy Arachidonic Acid, Endoplasmatic Reticulum, Active Transport
   12-hydroxy-arachidonate [endoplasmic reticulum] + ATP [endoplasmic reticulum] + H2O [endoplasmic reticulum] => ADP [endoplasmic reticulum] + H+ [endoplasmic reticulum] + Pi [endoplasmic reticulum] + 12-hydroxy-arachidonate [cytosol]
   Evidence: PMID 9831619, 5555776, 23104810

3360. Transport of 12 Hydroxy Arachidonic Acid, Extracellular Space, Active Transport
   ATP [cytosol] + H2O [cytosol] + 12-hydroxy-arachidonate [cytosol] => ADP [cytosol] + H+ [cytosol] + Pi [cytosol] + 12-hydroxy-arachidonate [extracellular]
   Evidence: PMID 9831619, 5555776, 23104810

3361. Transport of 18 Hydroxy Arachidonic Acid, Endoplasmatic Reticulum, Active Transport
   18-hydroxy-arachidonate [endoplasmic reticulum] + ATP [endoplasmic reticulum] + H2O [endoplasmic reticulum] => ADP [endoplasmic reticulum] + H+ [endoplasmic reticulum] + Pi [endoplasmic reticulum] + 18-hydroxy-arachidonate [cytosol]
   Evidence: PMID 9831619, 5555776, 23104810

3362. Transport of 18 Hydroxy Arachidonic Acid, Extracellular Space, Active Transport
   ATP [cytosol] + H2O [cytosol] + 18-hydroxy-arachidonate [cytosol] => ADP [cytosol] + H+ [cytosol] + Pi [cytosol] + 18-hydroxy-arachidonate [extracellular]
   Evidence: PMID 9831619, 5555776, 23104810

3363. Transport of Squalene, Endoplasmatic Reticulum, within Chylomicron
   squalene [endoplasmic reticulum] => squalene [cytosol]
   Evidence: PMID 10998465 Closed in the default model.

3364. Transport of Squalene, Extracellular Space, within Chylomicron
   squalene [cytosol] => squalene [extracellular]
   Evidence: PMID 10998465

3365. Transport of 5-Guanidino-2-Oxopentanoic Acid, Peroxisomal
   5-guanidino-2-oxopentanoate [peroxisome] <=> 5-guanidino-2-oxopentanoate [cytosol]

3366. Transport of 5-Guanidino-2-Oxopentanoic Acid, Extracellular
   5-guanidino-2-oxopentanoate [cytosol] <=> 5-guanidino-2-oxopentanoate [extracellular]

3367. Transport of 3Beta-Hydroxyandrost-5-En-17-One
   ATP [cytosol] + dehydroepiandrosterone [cytosol] + H2O [cytosol] => ADP [cytosol] + H+ [cytosol] + Pi [cytosol] + dehydroepiandrosterone [extracellular]
   Evidence: PMID 15448171

3368. Transport of 16Alpha-Hydroxydehydroepiandrosterone, Endoplasmatic Reticulum
   16alpha-hydroxydehydroepiandrosterone [endoplasmic reticulum] + ATP [cytosol] + H2O [cytosol] => ADP [cytosol] + H+ [cytosol] + Pi [cytosol] + 16alpha-hydroxydehydroepiandrosterone [cytosol]
   Evidence: PMID 15290871

3369. Transport of 16Alpha-Hydroxydehydroepiandrosterone, Extracellular
   ATP [cytosol] + H2O [cytosol] + 16alpha-hydroxydehydroepiandrosterone [cytosol] => ADP [cytosol] + H+ [cytosol] + Pi [cytosol] + 16alpha-hydroxydehydroepiandrosterone [extracellular]
   Genes: ABCB1
   Evidence: PMID 15290871

3370. Transport of 5Alpha-Androstane-3, 17-Dione, Endoplasmatic Reticulum
   5alpha-androstane-3,17-dione [endoplasmic reticulum] + ATP [cytosol] + H2O [cytosol] => 5alpha-androstane-3,17-dione [cytosol] + ADP [cytosol] + H+ [cytosol] + Pi [cytosol]
   Evidence: PMID 15290871

3371. Transport of 5Alpha-Androstane-3, 17-Dione, Extracellular
   5alpha-androstane-3,17-dione [cytosol] + ATP [cytosol] + H2O [cytosol] => ADP [cytosol] + H+ [cytosol] + Pi [cytosol] + 5alpha-androstane-3,17-dione [extracellular]
   Genes: ABCB1
   Evidence: PMID 15290871

3372. Transport of Estrone, Extracellular
   ATP [cytosol] + estrone [cytosol] + H2O [cytosol] => ADP [cytosol] + H+ [cytosol] + Pi [cytosol] + estrone [extracellular]
   Evidence: PMID 15290871, 11105986

3373. Transport of 2-Hydroxyestrone, Extracellular
   2-hydroxyestrone [cytosol] + ATP [cytosol] + H2O [cytosol] => ADP [cytosol] + H+ [cytosol] + Pi [cytosol] + 2-hydroxyestrone [extracellular]
   Evidence: PMID 15290871, 11105986

3374. Transport of Cholesterol-Ester-Palm, Endoplasmatic Reticulum, within Lipoproteins
   cholesterol-ester-palm [endoplasmic reticulum] => cholesterol-ester-palm [cytosol]
   Evidence: PMID 10998465 Closed in the default model.

3375. Transport of Cholesterol-Ester-Palm, Extracellular Space, within Lipoproteins
   cholesterol-ester-palm [cytosol] => cholesterol-ester-palm [extracellular]
   Evidence: PMID 10998465 Closed in the default model.

3376. Transport of (24S)-24-Hydroxycholesterol, Endoplasmatic Reticulum, within Lipoproteins
   24-hydroxycholesterol [endoplasmic reticulum] => 24-hydroxycholesterol [cytosol]
   Evidence: PMID 10998465 Closed in the default model.

3377. Transport of (24S)-24-Hydroxycholesterol, Extracellular Space, within Lipoproteins
   24-hydroxycholesterol [cytosol] => 24-hydroxycholesterol [extracellular]
   Evidence: PMID 10998465

3378. Transport of 25-Hydroxycholesterol, Endoplasmatic Reticulum, within Lipoproteins
   25-hydroxycholesterol [endoplasmic reticulum] => 25-hydroxycholesterol [cytosol]
   Evidence: PMID 10998465

Subsystem: Transport reactions